glutaryl-CoA degradation in Amedibacillus dolichus DSM 3991
Subsystem of Generated by homology with MetaCyc database (JunGeng/Microbiota-D3), a genome-scale metabolic model of Amedibacillus dolichus DSM 3991. It holds 3 reactions and 3 genes.

1. acetyl-CoA C-acetyltransferase;acetoacetyl-CoA thiolase;acetyl-CoA acetyltransferase;acetoacetyl-CoA beta-ketothiolase, EC 2.3.1.9
   2 acetyl-CoA <-> acetoacetyl-CoA + CoA  (system)
   Genes: EUBDOL_RS09115 [WP_004800649.1]

2. (S)-3-hydroxybutyryl-CoA dehydrogenase;hydroxybutyryl-coA dehydrogenase;(S)-3-hydroxybutanoyl-CoA dehydrogeanse, EC 1.1.1.35
   NAD+ + (S)-3-hydroxybutanoyl-CoA <-> acetoacetyl-CoA + NADH + H+  (system)
   Genes: EUBDOL_RS09135 [WP_022420704.1]

3. crotonyl-CoA hydratase;(S)-3-hydroxybutanoyl-CoA hydratase;crotonase;(S)-3-hydroxybutanoyl-CoA hydro-lyase (crotonoyl-CoA-forming);3-hydroxybutyryl-CoA dehydratase, EC 4.2.1.150
   (S)-3-hydroxybutanoyl-CoA <-> crotonyl-CoA + H2O  (system)
   Genes: EUBDOL_RS09140 [WP_004800654.1]